One subsystem of 1262691.0 (lanl/friendlyNets), a genome-scale metabolic model of Akkermansia sp. CAG:344: 35 reactions and 11 genes.
The model file names no subsystems; reactions are grouped by the subsystem or pathway that their identifiers have in BiGG, VMH, KEGG or MetaCyc, so a group may be only a fragment of its pathway.

reaction | equation | compartment | EC | gene rule | PMID
(3R)-3-Hydroxybutanoyl-[acyl-carrier-protein] hydro-lyase | (R)-3-Hydroxyoctanoyl-[acyl-carrier protein] ⇌ (2E)-Octenoyl-[acp] + H2O | cytosol | 2.3.1.85, 2.3.1.86, 4.2.1.58 | CDD95621.1 | -
Octanoyl-[acyl-carrier protein]:malonyl-CoA C-acyltransferase(decarboxylating, oxoacyl- and enoyl-reducing) | NADH + H+ + (2E)-Octenoyl-[acp] → NAD + Octanoyl-ACP | cytosol | 1.3.1.9, 2.3.1.86 | CDD97085.1 | -
fatty-acyl-ACP hydrolase | H2O + Octanoyl-ACP → H+ + octanoate + ACP | cytosol | 3.1.2.-, 3.1.2.14 | CDD95272.1 | -
[Acyl-carrier-protein] acetyltransferase | hexadecanoyl-acp + CoA + H+ ⇌ Palmitoyl-CoA + ACP | cytosol | - | CDD93123.1 | -
Malonyl-CoA:[acyl-carrier-protein] S-malonyltransferase | H+ + Malonyl-CoA + ACP ⇌ CoA + Malonyl-acyl-carrierprotein- | cytosol | 2.3.1.39, 2.3.1.85, 2.3.1.86 | CDD93123.1 or CDD97524.1 | -
butyryl-[acyl-carrier protein]:malonyl-[acyl-carrier-protein] C-acyltransferase (decarboxylating) | Butyryl-ACP + Malonyl-acyl-carrierprotein- → 3-Oxohexanoyl-[acp] + CO2 + ACP | cytosol | 2.3.1.179, 2.3.1.180, 2.3.1.41 | CDD96322.1 or CDD96278.1 | -
(3R)-3-Hydroxyhexanoyl-[acyl-carrier-protein]:NADP+ oxidoreductase | D-3-Hydroxyhexanoyl-[acp] + NADP ⇌ NADPH + 3-Oxohexanoyl-[acp] | cytosol | 1.1.1.100, 2.3.1.85, 2.3.1.86 | CDD94744.1 | -
acetyl-CoA:[acyl-carrier-protein] S-acetyltransferase | Acetyl-CoA + ACP ⇌ CoA + Acetyl-ACP | cytosol | 2.3.1.179, 2.3.1.180, 2.3.1.38 | CDD97524.1 | -
Acyl-[acyl-carrier-protein]:malonyl-[acyl-carrier-protein] C-acyltransferase (decarboxylating) | Acetyl-ACP + Malonyl-acyl-carrierprotein- → CO2 + Acetoacetyl-ACP + ACP | cytosol | 2.3.1.179, 2.3.1.180, 2.3.1.41 | CDD96322.1 or CDD96278.1 | -
(3R)-3-Hydroxybutanoyl-[acyl-carrier protein]:NADP+ oxidoreductase | NADP + (R)-3-Hydroxybutanoyl-[acyl-carrier protein] ⇌ NADPH + Acetoacetyl-ACP | cytosol | 1.1.1.100, 2.3.1.85, 2.3.1.86 | CDD94744.1 | -
hexanoyl-[acyl-carrier protein]:malonyl-[acyl-carrier-protein] C-acyltransferase (decarboxylating) | Hexanoyl-ACP + H+ + Malonyl-acyl-carrierprotein- → 3-oxooctanoyl-acp + CO2 + ACP | cytosol | 2.3.1.179, 2.3.1.180, 2.3.1.41 | CDD96322.1 or CDD96278.1 | -
(3R)-3-Hydroxyoctanoyl-[acyl-carrier-protein]:NADP+ oxidoreductase | NADP + (R)-3-Hydroxyoctanoyl-[acyl-carrier protein] ⇌ NADPH + H+ + 3-oxooctanoyl-acp | cytosol | 1.1.1.100, 2.3.1.85, 2.3.1.86 | CDD94744.1 | -
FabH | Acetyl-CoA + Malonyl-acyl-carrierprotein- → Acetoacetyl-ACP + CoA + CO2 | cytosol | 2.3.1.180 | CDD94292.1 | -
Decanoyl-[acyl-carrier protein]:malonyl-[acyl-carrier-protein] C-acyltransferase (decarboxylating) | Decanoyl-ACP + Malonyl-acyl-carrierprotein- → 3-oxododecanoyl-acp + CO2 + ACP | cytosol | 2.3.1.179, 2.3.1.180, 2.3.1.41 | CDD96322.1 or CDD96278.1 | -
(3R)-3-Hydroxydodecanoyl-[acyl-carrier-protein]:NADP+ oxidoreductase | D-3-Hydroxydodecanoyl-[acp] + NADP ⇌ NADPH + 3-oxododecanoyl-acp | cytosol | 1.1.1.100, 2.3.1.85, 2.3.1.86 | CDD94744.1 | -
dodecanoyl-[acyl-carrier-protein]:malonyl-[acyl-carrier-protein] C-acyltransferase (decarboxylating) | Dodecanoyl-ACP + Malonyl-acyl-carrierprotein- → 3-oxotetradecanoyl-acp + CO2 + ACP | cytosol | 2.3.1.179, 2.3.1.180, 2.3.1.41 | CDD96322.1 or CDD96278.1 | -
(3R)-3-Hydroxytetradecanoyl-[acyl-carrier-protein]:NADP+ oxidoreductase | NADP + HMA ⇌ NADPH + 3-oxotetradecanoyl-acp | cytosol | 1.1.1.100, 2.3.1.85, 2.3.1.86 | CDD94744.1 | -
Tetradecanoyl-[acyl-carrier protein]:malonyl-[acyl-carrier-protein] C-acyltransferase (decarboxylating) | Myristoyl-ACP + Malonyl-acyl-carrierprotein- → CO2 + 3-oxohexadecanoyl-acp + ACP | cytosol | 2.3.1.179, 2.3.1.180, 2.3.1.41 | CDD96322.1 or CDD96278.1 | -
(3R)-3-Hydroxypalmitoyl-[acyl-carrier-protein]:NADP+ oxidoreductase | R-3-hydroxypalmitoyl-acyl-carrierprotein- + NADP ⇌ 3-oxohexadecanoyl-acp + NADPH | cytosol | 1.1.1.100, 2.3.1.85, 2.3.1.86 | CDD94744.1 | -
Octanoyl-[acyl-carrier protein]:malonyl-[acyl-carrier-protein] C-acyltransferase (decarboxylating) | Octanoyl-ACP + Malonyl-acyl-carrierprotein- → CO2 + 3-oxodecanoyl-acp + ACP | cytosol | 2.3.1.179, 2.3.1.180, 2.3.1.41 | CDD96322.1 or CDD96278.1 | -
(3R)-3-Hydroxydecanoyl-[acyl-carrier-protein]:NADP+ oxidoreductase | (R)-3-Hydroxydecanoyl-[acyl-carrier protein] + NADP ⇌ 3-oxodecanoyl-acp + NADPH + H+ | cytosol | 1.1.1.100, 2.3.1.85, 2.3.1.86 | CDD94744.1 | -
(3R)-3-Hydroxybutanoyl-[acyl-carrier-protein] hydro-lyase | (R)-3-Hydroxybutanoyl-[acyl-carrier protein] ⇌ But-2-enoyl-[acyl-carrier protein] + H2O | cytosol | 4.2.1.58 | CDD95621.1 | -
Butyryl-[acyl-carrier protein]:malonyl-CoA C-acyltransferase(decarboxylating, oxoacyl- and enoyl-reducing) | NADH + 2 H+ + But-2-enoyl-[acyl-carrier protein] → NAD + Butyryl-ACP | cytosol | 1.3.1.9, 2.3.1.86 | CDD97085.1 | -
Decanoyl-[acyl-carrier protein]:malonyl-CoA C-acyltransferase(decarboxylating, oxoacyl- and enoyl-reducing) | (2E)-Decenoyl-[acp] + NADH + 2 H+ → NAD + Decanoyl-ACP | cytosol | 1.3.1.9, 2.3.1.86 | CDD97085.1 | -
fatty-acyl-ACP hydrolase | H2O + Decanoyl-ACP → Decanoate + H+ + ACP | cytosol | 3.1.2.-, 3.1.2.14 | CDD95272.1 | -
(3R)-3-Hydroxybutanoyl-[acyl-carrier-protein] hydro-lyase | D-3-Hydroxyhexanoyl-[acp] ⇌ (2E)-Hexenoyl-[acp] + H2O | cytosol | 2.3.1.85, 2.3.1.86, 4.2.1.58 | CDD95621.1 | -
Hexanoyl-[acyl-carrier protein]:malonyl-CoA C-acyltransferase(decarboxylating, oxoacyl- and enoyl-reducing) | NADH + H+ + (2E)-Hexenoyl-[acp] → NAD + Hexanoyl-ACP | cytosol | 1.3.1.9, 2.3.1.86 | CDD97085.1 | -
(3R)-3-Hydroxybutanoyl-[acyl-carrier-protein] hydro-lyase | D-3-Hydroxydodecanoyl-[acp] ⇌ H2O + (2E)-Dodecenoyl-[acp] | cytosol | 2.3.1.85, 2.3.1.86, 4.2.1.58 | CDD95621.1 | -
Dodecanoyl-[acyl-carrier protein]:malonyl-CoA C-acyltransferase(decarboxylating, oxoacyl- and enoyl-reducing) | (2E)-Dodecenoyl-[acp] + NADH + 2 H+ → Dodecanoyl-ACP + NAD | cytosol | 1.3.1.9, 2.3.1.86 | CDD97085.1 | -
Dodecanoyl-[acyl-carrier-protein] hydrolase | H2O + Dodecanoyl-ACP → ddca + H+ + ACP | cytosol | 3.1.2.14, 3.1.2.21 | CDD95272.1 | -
Acetyl-CoA:carbon-dioxide ligase (ADP-forming) | ATP + Acetyl-CoA + H2CO3 → ADP + Phosphate + H+ + Malonyl-CoA | cytosol | 6.4.1.2 | CDD93584.1 or CDD97907.1 or CDD97907.1 | -
Tetradecanoyl-[acyl-carrier protein]:malonyl-CoA C-acyltransferase(decarboxylating, oxoacyl- and enoyl-reducing) | (2E)-Tetradecenoyl-[acp] + NADH + 2 H+ → NAD + Myristoyl-ACP | cytosol | 1.3.1.9, 2.3.1.86 | CDD97085.1 | -
(3R)-3-Hydroxypalmitoyl-[acyl-carrier-protein] hydro-lyase | R-3-hydroxypalmitoyl-acyl-carrierprotein- ⇌ H2O + (2E)-Hexadecenoyl-[acp] | cytosol | 2.3.1.85, 2.3.1.86, 4.2.1.61 | CDD95621.1 | -
Hexadecanoyl-[acyl-carrier protein]:malonyl-CoA C-acyltransferase(decarboxylating, oxoacyl- and enoyl-reducing) | (2E)-Hexadecenoyl-[acp] + NADH + H+ → NAD + hexadecanoyl-acp | cytosol | 1.3.1.9, 2.3.1.86 | CDD97085.1 | -
Oleoyl-[acyl-carrier-protein] hydrolase | H2O + hexadecanoyl-acp → Palmitate + ACP | cytosol | 2.3.1.85, 3.1.2.14 | CDD95272.1 | -

Subsystem: Fatty acid biosynthesis